Ruminococcus gnavus ATCC 29149 (medlocklab/iterative_pfba): Vitamin B6 metabolism
Organism: Mediterraneibacter gnavus ATCC 29149
7 reactions and 5 genes.
The model file names no subsystems; reactions are grouped by the subsystem or pathway that their identifiers have in BiGG, VMH, KEGG or MetaCyc, so a group may be only a fragment of its pathway.

1. D-erythrose 4-phosphate:NAD+ oxidoreductase (rxn01331_c), EC 1.2.1.72
   H2O + NAD + D-Erythrose4-phosphate => NADH + 2 H+ + 4-Phosphoerythronate  (cytosol)
   Genes: 411470__SBML_DOT)SBML_DOT__peg_._1011

2. ATP:pyridoxal 5'-phosphotransferase (rxn00124_c), EC 2.7.1.35
   ATP + Pyridoxal <=> ADP + Pyridoxal phosphate + H+  (cytosol)
   Genes: 411470__SBML_DOT)SBML_DOT__peg_._2214

3. O-Phospho-4-hydroxy-L-threonine phospho-lyase (adding water) (rxn03446_c), EC 4.2.3.1
   H2O + 4-(Phosphonooxy)-threonine => Phosphate + 4-Hydroxy-L-threonine  (cytosol)
   Genes: 411470__SBML_DOT)SBML_DOT__peg_._1205

4. ATP:pyridoxine 5'-phosphotransferase (rxn01396_c), EC 2.7.1.-, 2.7.1.35
   ATP + Pyridoxol <=> ADP + H+ + Pyridoxine phosphate  (cytosol)
   Genes: 411470__SBML_DOT)SBML_DOT__peg_._2214

5. ATP:pyridoxal 5'-phosphotransferase (rxn01807_c), EC 2.7.1.35
   ATP + PM <=> ADP + H+ + Pyridoxamine phosphate  (cytosol)
   Genes: 411470__SBML_DOT)SBML_DOT__peg_._2214

6. O-Phospho-4-hydroxy-L-threonine:2-oxoglutarate aminotransferase (rxn03445_c), EC 2.6.1.52
   2-Oxoglutarate + 4-(Phosphonooxy)-threonine <=> L-Glutamate + 2-Oxo-3-hydroxy-4-phosphobutanoate  (cytosol)
   Genes: 411470__SBML_DOT)SBML_DOT__peg_._308

7. Pyridoxal 5-phosphate synthase (rxn05144_c)
   L-Glutamine + D-Ribulose5-phosphate + Glyceraldehyde3-phosphate => Pyridoxal phosphate + Phosphate + H+ + L-Glutamate + 3 H2O  (cytosol)